One subsystem of Bdellovibrio_bacteriovorus_HD100_SEED_model (yw595/SEED), a genome-scale metabolic model of Bdellovibrio bacteriovorus HD100: 9 reactions and 15 genes.

- 2-Oxoglutarate + L-Isoleucine ⇌ L-Glutamate + 3MOP in the cytosol. L-Isoleucine:2-oxoglutarate aminotransferase (EC 2.6.1.42), encoded by (peg.1029) or (peg.1581).
- TPP + H+ + 3MOP → CO2 + 2-Methyl-1-hydroxybutyl-TPP in the cytosol. rxn07434 (EC 1.2.4.4), encoded by peg.885 and peg.886.
- Lipoamide + 2-Methyl-1-hydroxybutyl-TPP ⇌ TPP + S-(2-Methylbutanoyl)-dihydrolipoamide-E in the cytosol. rxn07435 (EC 1.2.4.4), encoded by peg.885 and peg.886.
- Dihydrolipoamide + 2-Methylbutyryl-CoA ⇌ CoA + S-(2-Methylbutanoyl)-dihydrolipoamide-E in the cytosol. (S)-2-methylbutanoyl-CoA:enzyme N6-(dihydrolipoyl)lysine (EC 2.3.1.168), encoded by peg.708.
- 2-methyl-3-hydroxy-butyryl-CoA ⇌ H2O + Tiglyl-CoA in the cytosol. (2S,3S)-3-Hydroxy-2-methylbutanoyl-CoA hydro-liase (EC 4.2.1.17), encoded by peg.1672.
- NAD + 2-methyl-3-hydroxy-butyryl-CoA ⇌ NADH + H+ + 2-Methylacetoacetyl-CoA in the cytosol. (2S,3S)-3-hydroxy-2-methylbutanoyl-CoA:NAD+ oxidoreductase (EC 1.1.1.35), encoded by (peg.1672) or (peg.1684).
- Acetyl-CoA + Propionyl-CoA ⇌ CoA + 2-Methylacetoacetyl-CoA in the cytosol. Propanoyl-CoA:acetyl-CoA C-acyltransferase (EC 2.3.1.16), encoded by (peg.1671) or (peg.1893) or (peg.1916) or (peg.368).
- NAD + Dihydrolipoamide ⇌ NADH + H+ + Lipoamide in the cytosol. Dihydrolipoamide:NAD+ oxidoreductase (EC 1.8.1.4), encoded by (peg.2499) or (peg.707).
- O2 + 2 2-Methylbutyryl-CoA → 2 H2O + 2 Tiglyl-CoA in the cytosol. (S)-2-methylbutanoyl-CoA:oxygen 2,3-oxidoreductase (EC 1.3.99.2), encoded by (peg.1801) or (peg.1988).

Genes: peg.1029, peg.1581, peg.885, peg.886, peg.708, peg.1672, peg.1684, peg.1671, peg.1893, peg.1916, peg.368, peg.2499, peg.707, peg.1801, peg.1988

Subsystem: Isoleucine degradation